De Novo Triacylglycerol Biosynthesis TG(18:0/15:0/18:0) (PW170140)

Organism: Rattus norvegicus
Category: Metabolic
Propagated by homology from PW019138

Summary:
A triglyceride (TG, triacylglycerol, TAG, or triacylglyceride) is an ester derived from glycerol and three fatty acids. Triglycerides are the main constituents of body fat in humans and other animals, as well as vegetable fat. They are also present in the blood to enable the bidirectional transference of adipose fat and blood glucose from the liver, and are a major component of human skin oils. (Wikipedia) De novo biosynthesis of triglycerides is also known as the phosphatidic acid pathway, and it is mainly associated with the liver and adipose tissue. All membrane-localized enzymes are coloured dark green in the image. First, dihydroxyacetone phosphate (or glycerone phosphate) from glycolysis is used by the cytosolic enzyme glycerol-3-phosphate dehydrogenase [NAD(+)] to synthesize sn-glycerol 3-phosphate. Second, the mitochondrial outer membrane enzyme glycerol-3-phosphate acyltransferase esterifies an acyl-group to the sn-1 position of sn-glycerol 3-phosphate to form 1-acyl-sn-glycerol 3-phosphate (lysophosphatidic acid or LPA). The next three steps are localized to the endoplasmic reticulum membrane. The enzyme 1-acyl-sn-glycerol-3-phosphate acyltransferase converts LPA into phosphatidic acid (1,2-diacyl-sn-glycerol 3-phosphate) by esterifying an acyl-group to the sn-2 position of the glycerol backbone. Next, magnesium-dependent phosphatidate phosphatase catalyzes the conversion of phosphatidic acid into diacylglycerol. Last, the enzyme diacylglycerol O-acyltransferase synthesizes triacylglycerol from diacylglycerol and a fatty acyl-CoA.

Reactions among these elements:
1. Dihydroxyacetone phosphate + NADH => Glycerol 3-phosphate + NAD; catalyst: Glycerol-3-phosphate dehydrogenase [NAD(+)], cytoplasmic
2. Stearoyl-CoA + Glycerol 3-phosphate => Coenzyme A + LysoPA(18:0/0:0); catalyst: Glycerol-3-phosphate acyltransferase (Gpat2), glycerol-3-phosphate acyltransferase
3. LysoPA(18:0/0:0) + Pentadecanoyl-CoA => Coenzyme A + PA(18:0/15:0); catalyst: 1-Acyl-sn-glycerol-3-phosphate acyltransferase
4. PA(18:0/15:0) + Water => DG(18:0/15:0/0:0) + Phosphate; catalyst: Phosphatidate phosphatase
5. DG(18:0/15:0/0:0) + Stearoyl-CoA => TG(18:0/15:0/18:0) + Coenzyme A; catalyst: Diacylglycerol O-acyltransferase

Proteins:
Glycerol-3-phosphate dehydrogenase [NAD(+)], cytoplasmic (Gpd1, Q5I0F4)

Metabolites:
Coenzyme A; DG(18:0/15:0/0:0); Dihydroxyacetone phosphate; Glycerol 3-phosphate; Hydrogen Ion; LysoPA(18:0/0:0); NAD; NADH; PA(18:0/15:0); Pentadecanoyl-CoA; Phosphate; Stearoyl-CoA; TG(18:0/15:0/18:0); Water